# Biosynthesis of cofactors - Streptomyces akebiae (part 2 of 2)
KEGG pathway sakb01240
Organism: Streptomyces akebiae (Prokaryotes > Bacteria > Actinomycetota > Streptomyces)
Genes are placed on KEGG's reference pathway by orthology. The organism may not use every step.

Cobalamin biosynthesis, aerobic, uroporphyrinogen III => precorrin 2 => cobyrinate a,c-diamide (module M00925, partly present):
Step 11: Hydrogenobyrinate a,c diamide => Cob(II)yrinate a,c diamide. Hydrogenobyrinate a,c diamide + Cobalt ion + ATP + H2O <=> Cob(II)yrinate a,c diamide + Orthophosphate + ADP + H+ (R05227, EC 6.6.1.2). Catalysed by cobaltochelatase CobN: cobN (K1J60_02990).

Riboflavin biosynthesis, plants and bacteria, GTP => riboflavin/FMN/FAD (module M00125, partly present):
Step 1: GTP => 2,5-Diamino-6-(5-phospho-D-ribosylamino)pyrimidin-4(3H)-one. GTP + 4 H2O <=> Formate + 2,5-Diamino-6-(5-phospho-D-ribosylamino)pyrimidin-4(3H)-one + 2 Orthophosphate (R00425, EC 3.5.4.25). Catalysed by GTP cyclohydrolase II: ribA (K1J60_06855), K1J60_23290; 3,4-dihydroxy 2-butanone 4-phosphate synthase / GTP cyclohydrolase II: K1J60_37195.
Step 2: 2,5-Diamino-6-(5-phospho-D-ribosylamino)pyrimidin-4(3H)-one => 5-Amino-6-(5'-phosphoribosylamino)uracil. Reaction R03459. No gene is listed for this step.
Step 3: 5-Amino-6-(5'-phosphoribosylamino)uracil => 5-Amino-6-(5'-phospho-D-ribitylamino)uracil. Reaction R03458. No gene is listed for this step.
Step 4: 5-Amino-6-(5'-phospho-D-ribitylamino)uracil => 5-Amino-6-(1-D-ribitylamino)uracil. Reaction R07280. No gene is listed for this step.
Step 5: New starting compound: D-Ribulose 5-phosphate => L-3,4-Dihydroxybutan-2-one 4-phosphate. D-Ribulose 5-phosphate <=> L-3,4-Dihydroxybutan-2-one 4-phosphate + Formate (R07281, EC 4.1.99.12). Catalysed by 3,4-dihydroxy 2-butanone 4-phosphate synthase / GTP cyclohydrolase II: K1J60_37195.
Step 6: 5-Amino-6-(1-D-ribitylamino)uracil + L-3,4-Dihydroxybutan-2-one 4-phosphate => 6,7-Dimethyl-8-(D-ribityl)lumazine. 5-Amino-6-(1-D-ribitylamino)uracil + L-3,4-Dihydroxybutan-2-one 4-phosphate <=> 6,7-Dimethyl-8-(D-ribityl)lumazine + 2 H2O + Orthophosphate (R04457, EC 2.5.1.78). Catalysed by 6,7-dimethyl-8-ribityllumazine synthase: ribH (K1J60_37200).
Step 7: 6,7-Dimethyl-8-(D-ribityl)lumazine => Riboflavin. 2 6,7-Dimethyl-8-(D-ribityl)lumazine <=> Riboflavin + 5-Amino-6-(1-D-ribitylamino)uracil (R00066, EC 2.5.1.9). Catalysed by riboflavin synthase: K1J60_37185.
Step 8: Riboflavin => FMN. ATP + Riboflavin <=> ADP + FMN (R00549, EC 2.7.1.26). Catalysed by riboflavin kinase / FMN adenylyltransferase: K1J60_12250.
Step 9: FMN => FAD. ATP + FMN <=> Diphosphate + FAD (R00161, EC 2.7.7.2). Catalysed by riboflavin kinase / FMN adenylyltransferase: K1J60_12250.

De novo pyrimidine biosynthesis, glutamine (+ PRPP) => UMP (module M00051, partly present):
Step 1: L-Glutamine => Carbamoyl phosphate. 2 ATP + L-Glutamine + HCO3- + H2O <=> 2 ADP + Orthophosphate + L-Glutamate + Carbamoyl phosphate (R00575, EC 6.3.5.5). Catalysed by carbamoyl-phosphate synthase large subunit: carB (K1J60_37015); carbamoyl-phosphate synthase small subunit: carA (K1J60_37010).
Step 2: Carbamoyl phosphate => N-Carbamoyl-L-aspartate. Carbamoyl phosphate + L-Aspartate <=> Orthophosphate + N-Carbamoyl-L-aspartate (R01397, EC 2.1.3.2). Catalysed by aspartate carbamoyltransferase catalytic subunit: K1J60_36995.
Step 3: N-Carbamoyl-L-aspartate => (S)-Dihydroorotate. (S)-Dihydroorotate + H2O <=> N-Carbamoyl-L-aspartate (R01993, EC 3.5.2.3). Catalysed by dihydroorotase: K1J60_37000.
Step 4: (S)-Dihydroorotate => Orotate. (S)-Dihydroorotate + Quinone <=> Orotate + Hydroquinone (R01868, EC 1.3.5.2). Catalysed by dihydroorotate dehydrogenase: K1J60_37020.
Step 5: Orotate + 5-Phospho-alpha-D-ribose 1-diphosphate => Orotidine 5'-phosphate. Orotidine 5'-phosphate + Diphosphate <=> Orotate + 5-Phospho-alpha-D-ribose 1-diphosphate (R01870, EC 2.4.2.10). Catalysed by orotate phosphoribosyltransferase: pyrE (K1J60_19710).
Step 6: Orotidine 5'-phosphate => UMP. Orotidine 5'-phosphate <=> UMP + CO2 (R00965, EC 4.1.1.23). Catalysed by orotidine-5'-phosphate decarboxylase: pyrF (K1J60_37025).

Thiamine biosynthesis, prokaryotes, AIR (+ DXP/glycine) => TMP/TPP (module M00895, partly present):
Step 1: Sulfur-carrier protein => Adenylyl-[sulfur-carrier protein]. Reaction R07459. No gene is listed for this step.
Step 2: Adenylyl-[sulfur-carrier protein] => Thiocarboxy-[sulfur-carrier protein]. Reaction R07461. No gene is listed for this step.
Step 3: New starting compound: Glycine => Iminoglycine. Glycine + Oxygen <=> Iminoglycine + Hydrogen peroxide (R07463, EC 1.4.3.19). Catalysed by glycine oxidase: thiO (K1J60_33130).
Step 4: 1-Deoxy-D-xylulose 5-phosphate + Iminoglycine + Thiocarboxy-[sulfur-carrier protein] => 2-[(2R,5Z)-2-Carboxy-4-methylthiazol-5(2H)-ylidene]ethyl phosphate. 1-Deoxy-D-xylulose 5-phosphate + Iminoglycine + Thiocarboxy-[sulfur-carrier protein] <=> 2-[(2R,5Z)-2-Carboxy-4-methylthiazol-5(2H)-ylidene]ethyl phosphate + Sulfur-carrier protein + 2 H2O (R10247, EC 2.8.1.10). Catalysed by thiazole synthase: K1J60_33120.
Step 5: 2-[(2R,5Z)-2-Carboxy-4-methylthiazol-5(2H)-ylidene]ethyl phosphate => 2-(2-Carboxy-4-methylthiazol-5-yl)ethyl phosphate. Reaction R09977. No gene is listed for this step.
Step 6: New starting compound: Aminoimidazole ribotide => 4-Amino-2-methyl-5-(phosphooxymethyl)pyrimidine. Aminoimidazole ribotide + S-Adenosyl-L-methionine <=> 4-Amino-2-methyl-5-(phosphooxymethyl)pyrimidine + 5'-Deoxyadenosine + L-Methionine + Formate + CO (R03472, EC 4.1.99.17). Catalysed by phosphomethylpyrimidine synthase: thiC (K1J60_22155).
Step 7: 4-Amino-2-methyl-5-(phosphooxymethyl)pyrimidine => 4-Amino-5-hydroxymethyl-2-methylpyrimidine diphosphate. ATP + 4-Amino-2-methyl-5-(phosphooxymethyl)pyrimidine <=> ADP + 4-Amino-5-hydroxymethyl-2-methylpyrimidine diphosphate (R04509, EC 2.7.4.7). Catalysed by hydroxymethylpyrimidine/phosphomethylpyrimidine kinase: thiD (K1J60_12890).
Step 8: 4-Amino-5-hydroxymethyl-2-methylpyrimidine diphosphate + 2-(2-Carboxy-4-methylthiazol-5-yl)ethyl phosphate => Thiamin monophosphate. 4-Amino-5-hydroxymethyl-2-methylpyrimidine diphosphate + 2-(2-Carboxy-4-methylthiazol-5-yl)ethyl phosphate <=> Thiamin monophosphate + Diphosphate + CO2 (R10712, EC 2.5.1.3). Catalysed by thiamine-phosphate pyrophosphorylase: thiE (K1J60_33150).
Step 9: Thiamin monophosphate => Thiamin diphosphate. ATP + Thiamin monophosphate <=> ADP + Thiamin diphosphate (R00617, EC 2.7.4.16). Catalysed by thiamine-monophosphate kinase: K1J60_12895.

NAD biosynthesis, tryptophan => quinolinate => NAD (module M00912, partly present):
Step 1: L-Tryptophan => L-Formylkynurenine. L-Tryptophan + Oxygen <=> L-Formylkynurenine (R00678, EC 1.13.11.11). Catalysed by tryptophan 2,3-dioxygenase: K1J60_19690.
Step 2: L-Formylkynurenine => L-Kynurenine. Reaction R01959. No gene is listed for this step.
Step 3: L-Kynurenine => 3-Hydroxy-L-kynurenine. Reaction R01960. No gene is listed for this step.
Step 4: 3-Hydroxy-L-kynurenine => 3-Hydroxyanthranilate. 3-Hydroxy-L-kynurenine + H2O <=> 3-Hydroxyanthranilate + L-Alanine (R02668, EC 3.7.1.3). Catalysed by kynureninase: K1J60_19685.
Step 5: 3-Hydroxyanthranilate => 2-Amino-3-carboxymuconate semialdehyde. Reaction R02665. No gene is listed for this step.
Step 6: 2-Amino-3-carboxymuconate semialdehyde => Quinolinate. Quinolinate + H2O <=> 2-Amino-3-carboxymuconate semialdehyde (R04293). Non-enzymatic.
Step 7: Quinolinate => Nicotinate D-ribonucleotide. Reaction R03348 (nadC), as in step 3 of module M00115.
Step 8: Nicotinate D-ribonucleotide => Deamino-NAD+. Reaction R03005 (nadD), as in step 4 of module M00115.
Step 9: Deamino-NAD+ => NAD+. Reaction R00257 (K1J60_32455), as in step 5 of module M00115.

Molybdenum cofactor biosynthesis, GTP => molybdenum cofactor (module M00880, partly present):
Step 1: GTP => (8S)-3',8-Cyclo-7,8-dihydroguanosine 5'-triphosphate. GTP + S-Adenosyl-L-methionine + Reduced acceptor <=> (8S)-3',8-Cyclo-7,8-dihydroguanosine 5'-triphosphate + 5'-Deoxyadenosine + L-Methionine + Acceptor (R09394, EC 4.1.99.22). Catalysed by GTP 3',8-cyclase: moaA (K1J60_08645), moaA (K1J60_35035).
Step 2: (8S)-3',8-Cyclo-7,8-dihydroguanosine 5'-triphosphate => Precursor Z. (8S)-3',8-Cyclo-7,8-dihydroguanosine 5'-triphosphate + H2O <=> Precursor Z + Diphosphate (R11372, EC 4.6.1.17). Catalysed by cyclic pyranopterin monophosphate synthase: moaC (K1J60_25655).
Step 3: Precursor Z => Molybdopterin. Precursor Z + 2 Thiocarboxy-[sulfur-carrier protein] <=> Molybdopterin + 2 Sulfur-carrier protein (R09395, EC 2.8.1.12). Catalysed by molybdopterin synthase catalytic subunit: K1J60_14820.
Step 4: Molybdopterin => Adenylated molybdopterin. Reaction R09726. No gene is listed for this step.
Step 5: Adenylated molybdopterin => Molybdoenzyme molybdenum cofactor. Adenylated molybdopterin + Molybdate <=> Molybdoenzyme molybdenum cofactor + AMP + H2O (R09735, EC 2.10.1.1). Catalysed by molybdopterin molybdotransferase: K1J60_21670, K1J60_25650.

C1-unit interconversion, prokaryotes (module M00140, partly present):
Step 1: Tetrahydrofolate => 5,10-Methylenetetrahydrofolate. 5,10-Methylenetetrahydrofolate + Glycine + H2O <=> Tetrahydrofolate + L-Serine (R00945, EC 2.1.2.1). Catalysed by glycine hydroxymethyltransferase: K1J60_13385, K1J60_14095, K1J60_16550.
Step 2: 5,10-Methylenetetrahydrofolate <=> 5,10-Methenyltetrahydrofolate. 5,10-Methylenetetrahydrofolate + NADP+ <=> 5,10-Methenyltetrahydrofolate + NADPH (R01220, EC 1.5.1.5). Catalysed by methylenetetrahydrofolate dehydrogenase (NADP+) / methenyltetrahydrofolate cyclohydrolase: K1J60_01495, K1J60_16610.
Step 3: 5,10-Methenyltetrahydrofolate <=> 10-Formyltetrahydrofolate. 5,10-Methenyltetrahydrofolate + H2O <=> 10-Formyltetrahydrofolate + H+ (R01655, EC 3.5.4.9). Catalysed by methylenetetrahydrofolate dehydrogenase (NADP+) / methenyltetrahydrofolate cyclohydrolase: K1J60_01495, K1J60_16610.
Step 4: 10-Formyltetrahydrofolate => Tetrahydrofolate. Reaction R00943. No gene is listed for this step.

Further reactions:
  2-Succinylbenzoyl-CoA => 1,4-Dihydroxy-2-naphthoyl-CoA. 2-Succinylbenzoyl-CoA <=> 1,4-Dihydroxy-2-naphthoyl-CoA + H2O (R07263, EC 4.1.3.36). Catalysed by naphthoate synthase: K1J60_08970.
  Malonyl-[acp] methyl ester => 3-Ketoglutaryl-[acp] methyl ester. Malonyl-[acp] methyl ester + Malonyl-[acyl-carrier protein] <=> 3-Ketoglutaryl-[acp] methyl ester + CO2 + Acyl-carrier protein (R10115, EC 2.3.1.179). Catalysed by 3-oxoacyl-[acyl-carrier-protein] synthase II: K1J60_14235, fabF (K1J60_31415), K1J60_34210.
  3-Ketoglutaryl-[acp] methyl ester => 3-Hydroxyglutaryl-[acp] methyl ester. 3-Ketoglutaryl-[acp] methyl ester + NADPH + H+ <=> 3-Hydroxyglutaryl-[acp] methyl ester + NADP+ (R10116, EC 1.1.1.100). Catalysed by 3-oxoacyl-[acyl-carrier protein] reductase: K1J60_08750, K1J60_08785, K1J60_08885, K1J60_12035, fabG (K1J60_34170), K1J60_34935, fabG (K1J60_35070), fabG (K1J60_37740), K1J60_39345, K1J60_44765.
  Glutaryl-[acp] methyl ester => 3-Ketopimeloyl-[acp] methyl ester. Glutaryl-[acp] methyl ester + Malonyl-[acyl-carrier protein] <=> 3-Ketopimeloyl-[acp] methyl ester + CO2 + Acyl-carrier protein (R10119, EC 2.3.1.179). Catalysed by 3-oxoacyl-[acyl-carrier-protein] synthase II: K1J60_14235, fabF, K1J60_34210.
  3-Ketopimeloyl-[acp] methyl ester => 3-Hydroxypimeloyl-[acp] methyl ester. 3-Ketopimeloyl-[acp] methyl ester + NADPH + H+ <=> 3-Hydroxypimeloyl-[acp] methyl ester + NADP+ (R10120, EC 1.1.1.100). Catalysed by 3-oxoacyl-[acyl-carrier protein] reductase: K1J60_08750, K1J60_08785, K1J60_08885, K1J60_12035, fabG, K1J60_34935, K1J60_39345, K1J60_44765.
  Demethylmenaquinol => Menaquinol. Demethylmenaquinol + S-Adenosyl-L-methionine <=> Menaquinol + S-Adenosyl-L-homocysteine (R09736, EC 2.1.1.163). Catalysed by demethylmenaquinone methyltransferase / 2-methoxy-6-polyprenyl-1,4-benzoquinol methylase: K1J60_17885.
  4-Hydroxybenzoate + all-trans-Polyprenyl diphosphate => 4-Hydroxy-3-polyprenylbenzoate. all-trans-Polyprenyl diphosphate + 4-Hydroxybenzoate <=> 4-Hydroxy-3-polyprenylbenzoate + Diphosphate (R05000, EC 2.5.1.39). Catalysed by 4-hydroxybenzoate polyprenyltransferase: K1J60_18005.
  4-Hydroxy-3-polyprenylbenzoate => 2-Polyprenylphenol. 2-Polyprenylphenol + CO2 <=> 4-Hydroxy-3-polyprenylbenzoate (R04985, EC 4.1.1.98). Catalysed by 4-hydroxy-3-polyprenylbenzoate decarboxylase: K1J60_18010; flavin prenyltransferase: K1J60_17990.
  2-Methoxy-6-all-trans-polyprenyl-1,4-benzoquinol => 5-Methoxy-2-methyl-3-(all-trans-polyprenyl)benzene-1,4-diol. S-Adenosyl-L-methionine + 2-Methoxy-6-all-trans-polyprenyl-1,4-benzoquinol <=> S-Adenosyl-L-homocysteine + 5-Methoxy-2-methyl-3-(all-trans-polyprenyl)benzene-1,4-diol (R09737, EC 2.1.1.201). Catalysed by demethylmenaquinone methyltransferase / 2-methoxy-6-polyprenyl-1,4-benzoquinol methylase: K1J60_17885.
  D-Fructose 6-phosphate => D-Mannose 6-phosphate. D-Mannose 6-phosphate <=> D-Fructose 6-phosphate (R00772, EC 5.3.1.8). Catalysed by mannose-6-phosphate isomerase: manA (K1J60_26735).
  D-Mannose 1-phosphate => GDP-mannose. GTP + D-Mannose 1-phosphate <=> Diphosphate + GDP-mannose (R00885, EC 2.7.7.13). Catalysed by mannose-1-phosphate guanylyltransferase: K1J60_26665.
  7,8-Dihydroneopterin => 6-(Hydroxymethyl)-7,8-dihydropterin. 7,8-Dihydroneopterin <=> Glycolaldehyde + 6-(Hydroxymethyl)-7,8-dihydropterin (R03504, EC 4.1.2.25). Catalysed by 7,8-dihydroneopterin aldolase/epimerase/oxygenase: folB (K1J60_18750).
  6-(Hydroxymethyl)-7,8-dihydropterin => Dihydropteroate. 6-(Hydroxymethyl)-7,8-dihydropterin + 4-Aminobenzoate <=> Dihydropteroate + H2O (R03066, EC 2.5.1.15). Catalysed by dihydropteroate synthase: K1J60_01475, folP (K1J60_18760).
  6-Hydroxymethyl-7,8-dihydropterin diphosphate => Dihydropteroate. 6-Hydroxymethyl-7,8-dihydropterin diphosphate + 4-Aminobenzoate <=> Diphosphate + Dihydropteroate (R03067, EC 2.5.1.15). Catalysed by dihydropteroate synthase: K1J60_01475, folP.
  Dihydropteroate => Dihydrofolate. ATP + Dihydropteroate + L-Glutamate <=> ADP + Orthophosphate + Dihydrofolate (R02237, EC 6.3.2.12, 6.3.2.17). Catalysed by dihydrofolate synthase / folylpolyglutamate synthase: K1J60_29160.
  D-Glucose 1-phosphate => UDP-glucose. UTP + D-Glucose 1-phosphate <=> Diphosphate + UDP-glucose (R00289, EC 2.7.7.9). Catalysed by UTP--glucose-1-phosphate uridylyltransferase: galU (K1J60_25645), K1J60_43410.
  UDP-glucose => UDP-glucuronate. UDP-glucose + H2O + 2 NAD+ <=> UDP-glucuronate + 2 NADH + 2 H+ (R00286, EC 1.1.1.22). Catalysed by UDPglucose 6-dehydrogenase: K1J60_26610.
  beta-D-Glucuronoside => D-Glucuronate. H2O + beta-D-Glucuronoside <=> D-Glucuronate + Alcohol (R01478, EC 3.2.1.31). Catalysed by beta-glucuronidase: K1J60_04380.
  2-Oxo-3-hydroxy-4-phosphobutanoate <=> O-Phospho-4-hydroxy-L-threonine. O-Phospho-4-hydroxy-L-threonine + 2-Oxoglutarate <=> 2-Oxo-3-hydroxy-4-phosphobutanoate + L-Glutamate (R05085, EC 2.6.1.52). Catalysed by phosphoserine aminotransferase: serC (K1J60_24560).
  Pyridoxine phosphate => Pyridoxal phosphate. Pyridoxine phosphate + Oxygen <=> Hydrogen peroxide + Pyridoxal phosphate (R00278, EC 1.4.3.5). Catalysed by pyridoxamine 5'-phosphate oxidase: pdxH (K1J60_24665), K1J60_24855.
  (2S)-2-Phospholactate => (2S)-Lactyl-2-diphospho-5'-guanosine. (2S)-2-Phospholactate + GTP <=> (2S)-Lactyl-2-diphospho-5'-guanosine + Diphosphate (R09397, EC 2.7.7.68). Catalysed by 2-phospho-L-lactate/phosphoenolpyruvate guanylyltransferase: cofC (K1J60_12925).
  (2S)-Lactyl-2-diphospho-5'-guanosine + 7,8-Didemethyl-8-hydroxy-5-deazariboflavin => Coenzyme F420-0. 7,8-Didemethyl-8-hydroxy-5-deazariboflavin + (2S)-Lactyl-2-diphospho-5'-guanosine <=> Coenzyme F420-0 + GMP (R09398, EC 2.7.8.28). Catalysed by LPPG:FO 2-phospho-L-lactate transferase: cofD (K1J60_26680).
  (2R)-O-Phospho-3-sulfolactate => (2R)-3-Sulfolactate. (2R)-O-Phospho-3-sulfolactate + H2O <=> (2R)-3-Sulfolactate + Orthophosphate (R05789, EC 3.1.3.71). Catalysed by 2-phosphosulfolactate phosphatase: K1J60_01695.
  3-Aminopropanal => beta-Alanine. 3-Aminopropanal + NAD+ + H2O <=> beta-Alanine + NADH + H+ (R00904, EC 1.2.1.3). Catalysed by aldehyde dehydrogenase (NAD+): K1J60_03335, K1J60_04620, K1J60_08945, K1J60_08995, K1J60_09485, K1J60_16125, K1J60_18840, K1J60_20525, K1J60_31850, K1J60_35710, K1J60_42475.
  8-Amino-7-(carboxyamino)nonanoate => Dethiobiotin. 8-Amino-7-(carboxyamino)nonanoate + ATP <=> Dethiobiotin + ADP + Orthophosphate (R12934, EC 6.3.3.3). Catalysed by dethiobiotin synthetase: bioD.
  L-Glutamate => gamma-L-Glutamyl-L-cysteine. ATP + L-Glutamate + L-Cysteine <=> ADP + Orthophosphate + gamma-L-Glutamyl-L-cysteine (R00894, EC 6.3.2.2). Catalysed by glutamate---cysteine ligase: egtA (K1J60_03870).
  D-Ribose 5-phosphate + D-Glyceraldehyde 3-phosphate + L-Glutamine => Pyridoxal phosphate. D-Ribose 5-phosphate + D-Glyceraldehyde 3-phosphate + L-Glutamine <=> Pyridoxal phosphate + L-Glutamate + 3 H2O + Orthophosphate (R10089, EC 4.3.3.6). Catalysed by pyridoxal 5'-phosphate synthase pdxS subunit: pdxS (K1J60_36815); pyridoxal 5'-phosphate synthase pdxT subunit: pdxT (K1J60_36820).
  7,8-Dihydroneopterin 3'-triphosphate => 7,8-Dihydroneopterin. 7,8-Dihydroneopterin 3'-triphosphate + 3 H2O <=> 7,8-Dihydroneopterin + 3 Orthophosphate (R04620, EC 3.1.3.1). Catalysed by alkaline phosphatase D: family.
  Chorismate => 4-Amino-4-deoxychorismate. Chorismate + L-Glutamine <=> 4-Amino-4-deoxychorismate + L-Glutamate (R01716, EC 2.6.1.85). Catalysed by para-aminobenzoate synthetase component II: K1J60_21805; para-aminobenzoate synthetase component I: K1J60_36665; para-aminobenzoate synthetase: pabB (K1J60_02255), pabB (K1J60_44010).
  Phylloquinone => Phylloquinol. Phylloquinone + NADH + H+ <=> Phylloquinol + NAD+ (R03816, EC 1.6.5.2). Catalysed by NAD(P)H dehydrogenase (quinone): K1J60_17640, K1J60_44060.
  Heme => Heme O. Heme + H2O + trans,trans-Farnesyl diphosphate <=> Heme O + Diphosphate (R07411, EC 2.5.1.141). Catalysed by heme o synthase: K1J60_34270.
  Heme O => Heme A. Heme O + H2O + 2 Acceptor <=> Heme A + 2 Reduced acceptor (R07412, EC 1.17.99.9). Catalysed by heme a synthase: K1J60_34290.
  GTP => 7,8-Dihydroneopterin 3'-triphosphate. GTP + H2O <=> 7,8-Dihydroneopterin 3'-triphosphate + Formate (R00424, EC 3.5.4.16). Catalysed by GTP cyclohydrolase IA: K1J60_08065, folE (K1J60_18765).
  7,8-Dihydroneopterin 3'-triphosphate => 6-Pyruvoyltetrahydropterin. 7,8-Dihydroneopterin 3'-triphosphate <=> 6-Pyruvoyltetrahydropterin + Triphosphate (R04286, EC 4.2.3.12). Catalysed by 6-pyruvoyltetrahydropterin/6-carboxytetrahydropterin synthase: K1J60_08055.
  4-Methyl-5-(2-phosphooxyethyl)thiazole + 4-Amino-5-hydroxymethyl-2-methylpyrimidine diphosphate => Thiamin monophosphate. 4-Amino-5-hydroxymethyl-2-methylpyrimidine diphosphate + 4-Methyl-5-(2-phosphooxyethyl)thiazole <=> Diphosphate + Thiamin monophosphate (R03223, EC 2.5.1.3). Catalysed by thiamine-phosphate pyrophosphorylase: thiE.
  Menaquinone => Menaquinol. Menaquinone + H+ + NADH <=> Menaquinol + NAD+ (R02964, EC 1.6.5.2). Catalysed by NAD(P)H dehydrogenase (quinone): K1J60_17640, K1J60_44060.
  NAD+ => NADP+. ATP + NAD+ <=> ADP + NADP+ (R00104, EC 2.7.1.23). Catalysed by NAD+ kinase: K1J60_35260.
  Tetrahydrofolate <=> THF-L-glutamate. ATP + Tetrahydrofolate + L-Glutamate <=> ADP + Orthophosphate + THF-L-glutamate (R00942, EC 6.3.2.17). Catalysed by dihydrofolate synthase / folylpolyglutamate synthase: K1J60_29160.
  4-Amino-5-hydroxymethyl-2-methylpyrimidine => 4-Amino-2-methyl-5-(phosphooxymethyl)pyrimidine. ATP + 4-Amino-5-hydroxymethyl-2-methylpyrimidine <=> ADP + 4-Amino-2-methyl-5-(phosphooxymethyl)pyrimidine (R03471, EC 2.7.1.49). Catalysed by hydroxymethylpyrimidine/phosphomethylpyrimidine kinase: thiD.
  Enzyme N6-(dihydrolipoyl)lysine <=> Enzyme N6-(lipoyl)lysine. Enzyme N6-(dihydrolipoyl)lysine + NAD+ <=> Enzyme N6-(lipoyl)lysine + NADH + H+ (R07618, EC 1.8.1.4). Catalysed by dihydrolipoyl dehydrogenase: lpdA (K1J60_03145), lpdA (K1J60_32755).
  L-Methionine => S-Adenosyl-L-methionine. Orthophosphate + Diphosphate + S-Adenosyl-L-methionine <=> ATP + L-Methionine + H2O (R00177, EC 2.5.1.6). Catalysed by S-adenosylmethionine synthetase: metK (K1J60_37050).
  Nicotinamide => Nicotinate. Nicotinamide + H2O <=> Nicotinate + Ammonia (R01268, EC 3.5.1.19). Catalysed by nicotinamidase/pyrazinamidase: K1J60_27320.
  Nicotinate => Nicotinate D-ribonucleotide. Nicotinate D-ribonucleotide + Diphosphate + ADP + Orthophosphate <=> Nicotinate + 5-Phospho-alpha-D-ribose 1-diphosphate + ATP + H2O + H+ (R01724, EC 6.3.4.21). Catalysed by nicotinate phosphoribosyltransferase: K1J60_00785, K1J60_27325.
  Cob(I)alamin => Cobamide coenzyme. ATP + Cob(I)alamin <=> Triphosphate + Cobamide coenzyme (R01492, EC 2.5.1.17). Catalysed by cob(I)alamin adenosyltransferase: K1J60_13990; cob(I)alamin adenosyltransferase: cobO.
  3-(4-Hydroxyphenyl)pyruvate => Homogentisate. 3-(4-Hydroxyphenyl)pyruvate + Oxygen <=> Homogentisate + CO2 (R02521, EC 1.13.11.27). Catalysed by 4-hydroxyphenylpyruvate dioxygenase: hppD (K1J60_00630), hppD (K1J60_27275).
  L-Cysteine => [Enzyme]-S-sulfanylcysteine. [Enzyme]-cysteine + L-Cysteine <=> [Enzyme]-S-sulfanylcysteine + L-Alanine (R07460, EC 2.8.1.7). Catalysed by cysteine desulfurase: K1J60_06310, K1J60_13300, K1J60_32890.
  THF-polyglutamate <=> THF-polyglutamate. ATP + THF-polyglutamate(n) + L-Glutamate <=> ADP + Orthophosphate + THF-polyglutamate(n+1) (R04241, EC 6.3.2.17). Catalysed by dihydrofolate synthase / folylpolyglutamate synthase: K1J60_29160.

Other genes on the map:
  folK (K1J60_18745): 2-amino-4-hydroxy-6-hydroxymethyldihydropteridine diphosphokinase [K00950; EC 2.7.6.3]

Modules complete in this genome:
  Adenine ribonucleotide biosynthesis, IMP => ADP,ATP (M00049)
  Pyrimidine ribonucleotide biosynthesis, UMP => UDP/UTP,CDP/CTP (M00052)
  NAD biosynthesis, aspartate => quinolinate => NAD (M00115)
  Pantothenate biosynthesis, valine/L-aspartate => pantothenate (M00119)
  Coenzyme A biosynthesis, pantothenate => CoA (M00120)
  Heme biosynthesis, plants and bacteria, glutamate => heme (M00121)
  Cobalamin biosynthesis, cobyrinate a,c-diamide => cobalamin (M00122)
  Biotin biosynthesis, pimeloyl-ACP/CoA => biotin (M00123)
  Siroheme biosynthesis, glutamyl-tRNA => siroheme (M00846)
  Lipoic acid biosynthesis, plants and bacteria, octanoyl-ACP => dihydrolipoyl-E2/H (M00881)
  Heme biosynthesis, bacteria, glutamyl-tRNA => coproporphyrin III => heme (M00926)
  Pyridoxal phosphate biosynthesis, R5P + glyceraldehyde-3P + glutamine => pyridoxal-P (M00916)
  Menaquinone biosynthesis, futalosine pathway (M00930)
